One subsystem of AGORA2 Klebsiella pneumoniae VAKPC252, a genome-scale metabolic model of Klebsiella pneumoniae VAKPC252, version 2.01: 10 reactions and 15 genes.
Reactions are grouped by the subsystem they have in other AGORA2 strains.

reaction | equation | compartment | EC | gene rule | PMID
alpha-L-fucoside fucohydrolase | alpha-L-Fucoside + H2O ⇌ L-fucose + alcohol | cytoplasm | - | WP_002888696.1 | -
CMP-N-acetylneuraminate:alpha-N-acetylneuraminyl-2,3-beta-D-galactoside alpha-2,8-N-acetylneuraminyltransferase | CMP-N-acetyl-beta-neuraminate(2-) + alpha-N-acetylneuraminosyl-(2->3)-beta-D-galactosyl-(1->4)-beta-D-glucosylceramide(1-) ⇌ CMP + GD3 + H+ | cytoplasm | - | WP_004144656.1 or HK40_RS15970 | -
CMP-N-acetylneuraminate:alpha-N-acetylneuraminyl-2,3-beta-D-galactoside alpha-2,8-N-acetylneuraminyltransferase | alpha-N-Acetylneuraminyl-2,3-beta-D-galactosyl-R + CMP-N-acetyl-beta-neuraminate(2-) ⇌ alpha-N-Acetylneuraminyl-2,8-alpha-N-acetylneuraminyl-2,3-beta-D- galactosyl-R + CMP + H+ | cytoplasm | - | HK40_RS15970 or WP_004144656.1 | -
Acylneuraminyl hydrolase | N-acetylneuraminate + GT1b ⇌ GQ1 + H2O | cytoplasm | - | HK40_RS07040 or HK40_RS02855 or HK40_RS10445 or WP_004151964.1 or WP_002912825.1 | -
Acylneuraminyl hydrolase | N-acetylneuraminate + D-galactosyl-N-acylsphingosine + H+ ⇌ N-Acetylneuraminyl-Galactosylceramide + H2O | cytoplasm | - | HK40_RS07040 or HK40_RS02855 or HK40_RS10445 or WP_004151964.1 or WP_002912825.1 | -
beta-D-mannoside mannohydrolase | beta-D-Mannoside + H2O ⇌ D-Mannose + ROH | cytoplasm | - | HK40_RS15215 | -
D-Glucoside glucohydrolase | D-Glucoside + H2O ⇌ D-glucose + ROH | cytoplasm | 3.2.1.20, 3.2.1.22 | HK40_RS15215 | -
beta-L-galactose-1-phosphate phosphohydrolase | D-galactopyranose 1-phosphate + H2O ⇌ L-Galactose + phosphate | cytoplasm | - | WP_002911505.1 | -
D-Galactosyl-N-acetyl-D-galactosaminyl-(N-acetylneuraminyl)-D- galactosyl-D-glucosylceramide galactohydrolase | ganglioside GM1 + H2O ⇌ N-Acetyl-D-galactosaminyl-1,4-beta-N-acetylneuraminyl-2,3-alpha-D- galactosyl-1,4-beta-D-glucosylceramide + D-Galactose | cytoplasm | - | HK40_RS15675 or HK40_RS21975 or WP_002892001.1 | -
UDP-alpha-D-galactose:D-galactosyl-(1->4)-beta-D-glucosyl-R 3-beta-galactosyltransferase | D-Galactosyl-1,4-beta-D-glucosyl-R + UDP-D-galactose(2-) ⇌ D-Galactosyl-1,3-beta-D-galactosyl-1,4-beta-D-glucosyl-R + H+ + UDP | cytoplasm | - | WP_002889374.1 or HK40_RS08605 | -

Subsystem: N-glycan degradation